Transport, Outer Membrane Porin in an organism or community that the file does not name
Subsystem of JB_bin_5_pep (JianfengLiu1/Biohydrogen_GEMs_iMeta), a genome-scale metabolic model of an organism or community that the file does not name. It holds 14 reactions.
The model file names no subsystems; reactions are grouped by the subsystem or pathway that their identifiers have in BiGG, VMH, KEGG or MetaCyc, so a group may be only a fragment of its pathway.

1. D-alanyl-D-alanine (DalaDala) transport via diffusion (extracellular to periplasm) (ALAALAtex)
   D-Alanyl-D-alanine [extracellular space] <-> D-Alanyl-D-alanine [periplasm]
   MetaNetX MNXR95679

2. Cellobiose transport transport via diffusion extracellular to periplasm (CLBtex)
   Cellobiose [extracellular space] <-> Cellobiose [periplasm]
   MetaNetX MNXR96760

3. D-Alanine transport via diffusion (extracellular to periplasm) (DALAtex)
   D-Alanine [extracellular space] <-> D-Alanine [periplasm]
   MetaNetX MNXR95702

4. Decanoate transport via diffusion (extracellular to periplasm) (DCAtex)
   Decanoate (n-C10:0) [extracellular space] <-> Decanoate (n-C10:0) [periplasm]
   MetaNetX MNXR97181

5. Glucose transport via diffusion (extracellular to periplasm) (GLCtex)
   D-Glucose [extracellular space] <-> D-Glucose [periplasm]
   MetaNetX MNXR100188

6. H2O transport via diffusion (extracellular to periplasm) (H2Otex)
   H2O [extracellular space] <-> H2O [periplasm]
   Genes: none (spontaneous)
   Rhea 29667, 29668; MetaNetX MNXR98641

7. Hexanoate transport via diffusion (extracellular to periplasm) (HXAtex)
   Hexanoate (n-C6:0) [extracellular space] <-> Hexanoate (n-C6:0) [periplasm]
   MetaNetX MNXR100750

8. Indole transport via diffusion (extracellular to periplasm) (INDOLEtex)
   Indole [extracellular space] <-> Indole [periplasm]
   MetaNetX MNXR100836

9. Lactose transport via diffusion (extracellular to periplasm) (LCTStex)
   Lactose [extracellular space] <-> Lactose [periplasm]
   MetaNetX MNXR101027

10. Ammonia transport via diffusion (extracellular to periplasm) (NH4tex)
   Ammonium [extracellular space] <-> Ammonium [periplasm]
   Genes: none (spontaneous)
   Rhea 28747, 28748; MetaNetX MNXR101950

11. Nickel transport via diffusion (extracellular to periplasm) (NI2tex)
   Nickel [extracellular space] <-> Nickel [periplasm]
   Rhea 29831, 29832; MetaNetX MNXR101958

12. Nitrite transport via diffusion (extracellular to periplasm) (NO2tex)
   Nitrite [extracellular space] <-> Nitrite [periplasm]
   Rhea 28983, 28984; MetaNetX MNXR101912

13. Oxygen transport via diffusion (extracellular to periplasm) (O2tex)
   O2 [extracellular space] <-> O2 [periplasm]
   Genes: none (spontaneous)
   MetaNetX MNXR102090

14. Octanoate transport via diffusion (extracellular to periplasm) (OCTAtex)
   Octanoate (n-C8:0) [extracellular space] <-> Octanoate (n-C8:0) [periplasm]
   Rhea 29759, 29760; MetaNetX MNXR99126